One subsystem of AGORA2 Helicobacter pylori Hp A 14, a genome-scale metabolic model of Helicobacter pylori Hp A 14, version 2.01: 13 reactions and 20 genes.
Reactions are grouped by the subsystem they have in other AGORA2 strains.

- 2 Acetyl-CoA <-> Acetoacetyl-CoA + Coenzyme A in the cytoplasm. Acetyl Coenzyme A C-Acetyltransferase (EC 2.3.1.9), encoded by AYS46_RS03065 or AYS46_RS03065 or WP_001006982.1.
- 2-aminomuconate(2-) + Water + proton + Nicotinamide adenine dinucleotide phosphate - reduced -> 2-oxoadipate(2-) + Nicotinamide adenine dinucleotide phosphate + Ammonium in the cytoplasm. 2-Aminomuconate Reductase (EC 1.5.1.-), encoded by WP_001169380.1.
- chorismate + L-glutamine -> anthranilate + L-glutamate + proton + Pyruvate in the cytoplasm. anthranilate synthase (EC 4.1.3.27), encoded by 992054.3.1248_2.peg or 992054.3.1249_1.peg.
- anthranilate + 5-Phospho-alpha-D-ribose 1-diphosphate -> Diphosphate + N-(5-Phospho-D-ribosyl)anthranilate in the cytoplasm. anthranilate phosphoribosyltransferase (EC 2.4.2.18), encoded by 992054.3.1247_5.peg.
- N-(5-Phospho-D-ribosyl)anthranilate <-> 1-(2-Carboxyphenylamino)-1-deoxy-D-ribulose 5-phosphate in the cytoplasm. phosphoribosylanthranilate isomerase (EC 5.3.1.24), encoded by 992054.3.1246_9_6.peg.
- 1-(2-Carboxyphenylamino)-1-deoxy-D-ribulose 5-phosphate + proton -> C-(3-Indolyl)-glycerol 3-phosphate + Carbon dioxide + Water in the cytoplasm. indole-3-glycerol-phosphate synthase (EC 4.1.1.48), encoded by 992054.3.1246_9_6.peg.
- C-(3-Indolyl)-glycerol 3-phosphate + L-serine -> Glyceraldehyde 3-phosphate + Water + L-tryptophan in the cytoplasm. tryptophan synthase (indoleglycerol phosphate) (EC 4.2.1.20), encoded by 992054.3.1244_10.peg or 992054.3.1245_11.peg.
- C-(3-Indolyl)-glycerol 3-phosphate <-> Glyceraldehyde 3-phosphate + Indole in the cytoplasm. (1S,2R)-1-C-(indol-3-yl)glycerol 3-phosphate (EC 4.2.1.20), encoded by (AYS46_RS05910 and AYS46_RS05915) or AYS46_RS00640.
- Indole + L-serine -> Water + L-tryptophan in the cytoplasm. tryptophan synthase (indole) (EC 4.2.1.122, 4.2.1.20), encoded by (AYS46_RS05910 and AYS46_RS05915) or AYS46_RS00640.
- chorismate + Ammonium -> anthranilate + Water + proton + Pyruvate in the cytoplasm. anthranilate synthase 2 (EC 4.1.3.27), encoded by AYS46_RS05935 and AYS46_RS05930.
- 5-(beta-Formylethyl)-4,6-dihydroxypicolinate + Water + Nicotinamide adenine dinucleotide phosphate <-> 5-(beta-Carboxyethyl)-4,6-dihydroxypicolinate + 2 proton + Nicotinamide adenine dinucleotide phosphate - reduced in the cytoplasm. 5-(2-Formylethyl)-4,6-dihydroxypicolinate: NADP+ Oxidoreductase, encoded by AYS46_RS05435 or WP_000860869.1.
- 5-(beta-Formylethyl)-4,6-dihydroxypicolinate + Water + Nicotinamide adenine dinucleotide <-> 5-(beta-Carboxyethyl)-4,6-dihydroxypicolinate + 2 proton + Nicotinamide adenine dinucleotide - reduced in the cytoplasm. 5-(2-Formylethyl)-4,6-dihydroxypicolinate: NAD+ Oxidoreductase, encoded by WP_000860869.1 or AYS46_RS05435.
- 2 3-hydroxyanthranilate + 4 O2 -> Cinnavalininate + 2 Hydrogen peroxide + 4 proton + 2 superoxide in the cytoplasm. Catalase (EC 1.11.1.6), encoded by AYS46_RS02155 or WP_000247343.1 or WP_000719591.1 or AYS46_RS02110.

Subsystem: Tryptophan metabolism